A KEGG organism pathway
Organism: Mycobacterium tuberculosis HKBS1 (Prokaryotes > Bacteria > Actinomycetota > Mycobacterium)
Genes are placed on KEGG's reference pathway by orthology. The organism may not use every step.

Genes:
- HKBS1_2317: hypothetical protein [K02342; EC 2.7.7.7]
- dnaQ (HKBS1_3930): DNA polymerase III subunit epsilon [K02342; EC 2.7.7.7]
- dnaE (HKBS1_1652): DNA polymerase III subunit alpha [K02337; EC 2.7.7.7]
- dnaZX (HKBS1_3940): DNA polymerase III subunits gamma and tau [K02343; EC 2.7.7.7]
- HKBS1_3858: DNA polymerase III subunit delta' [K02341; EC 2.7.7.7]
- HKBS1_2554: hypothetical protein [K02340; EC 2.7.7.7]
- dnaN (HKBS1_0004): DNA polymerase subunit III beta [K02338; EC 2.7.7.7]
- dnaB (HKBS1_0063): replicative DNA helicase [K02314; EC 5.6.2.3]
- dnaG (HKBS1_2478): DNA primase [K02316; EC 2.7.7.101]
- ssb (HKBS1_0059): single-strand binding protein [K03111]
- HKBS1_2624: hypothetical protein [K03111]
- HKBS1_2356: bifunctional RNase H/acid phosphatase [K22316; EC 3.1.26.4, 3.1.3.73]
- rnhB (HKBS1_3054): ribonuclease HII [K03470; EC 3.1.26.4]
- polA (HKBS1_1722): DNA polymerase I [K02335; EC 2.7.7.7]
- ligA (HKBS1_3173): NAD-dependent DNA ligase LigA [K01972; EC 6.5.1.2]

This pathway is DNA replication - Mycobacterium tuberculosis HKBS1.
KEGG pathway mtq03030
Class: Genetic Information Processing > Replication and repair

A complex network of interacting proteins and enzymes is required for DNA replication. Generally, DNA replication follows a multistep enzymatic pathway. At the DNA replication fork, a DNA helicase (DnaB or MCM complex) precedes the DNA synthetic machinery and unwinds the duplex parental DNA in cooperation with the SSB or RPA. On the leading strand, replication occurs continuously in a 5 to 3 direction, whereas on the lagging strand, DNA replication occurs discontinuously by synthesis and joining of short Okazaki fragments. In prokaryotes, the leading strand replication apparatus consists of a DNA polymerase (pol III core), a sliding clamp (beta), and a clamp loader (gamma delta complex). The DNA primase (DnaG) is needed to form RNA primers. Normally, during replication of the lagging-strand DNA template, an RNA primer is removed either by an RNase H or by the 5 to 3 exonuclease activity of DNA pol I, and the DNA ligase joins the Okazaki fragments. In eukaryotes, three DNA polymerases (alpha, delta, and epsilon) have been identified. DNA primase forms a permanent complex with DNA polymerase alpha. PCNA and RFC function as a clamp and a clamp loader. FEN 1 and RNase H1 remove the RNA from the Okazaki fragments and DNA ligase I joins the DNA.
